SRR9275264.asm1 (Gibbons-Lab/2021_microbiome_course_data): Fatty Acid Metabolism
Organism: an organism or community that the file does not name
64 reactions and 12 genes.
The model file names no subsystems; reactions are grouped by the subsystem or pathway that their identifiers have in BiGG, VMH, KEGG or MetaCyc, so a group may be only a fragment of its pathway.

- H2O + Hep 2 enoyl CoA <=> 3 Hydroxyheptanoyl CoA in the cytosol. 3 hydroxyacyl CoA dehydratase  3 hydroxyheptanoyl CoA, encoded by k141_18_70.
- 3 Hydroxyheptanoyl CoA + Nicotinamide adenine dinucleotide => 3 oxoheptanoyl CoA + H+ + Nicotinamide adenine dinucleotide - reduced in the cytosol. 3 hydroxyacyl CoA dehydrogenase   3 oxoheptaryl CoA, encoded by k141_18_70.
- H2O + Nona 2 enoyl CoA <=> 3 Hydroxynonanoyl CoA in the cytosol. 3 hydroxyacyl CoA dehydratase  3 hydroxynonanoyl CoA, encoded by k141_18_70.
- 3 Hydroxynonanoyl CoA + Nicotinamide adenine dinucleotide => 3 Oxononanoyl CoA + H+ + Nicotinamide adenine dinucleotide - reduced in the cytosol. 3 hydroxyacyl CoA dehydrogenase  3 oxononaryl CoA, encoded by k141_18_70.
- H2O + Phenyl deca 2 enoyl CoA <=> 3 Hydroxyphenyldecanoyl CoA in the cytosol. 3 hydroxyacyl CoA dehydratase  3 hydroxyphenyldecanoyl CoA, encoded by k141_18_70.
- 3 Hydroxyphenyldecanoyl CoA + Nicotinamide adenine dinucleotide => 3 Oxophenyldecanoyl CoA + H+ + Nicotinamide adenine dinucleotide - reduced in the cytosol. 3 hydroxyacyl CoA dehydrogenase  3 oxophenydecanoyl CoA, encoded by k141_18_70.
- H2O + Phenyl nona 2 enoyl CoA <=> 3 Hydroxyphenylnonanoyl CoA in the cytosol. 3 hydroxyacyl CoA dehydratase  3 hydroxyphenylnonanoyl CoA, encoded by k141_18_70.
- 3 Hydroxyphenylnonanoyl CoA + Nicotinamide adenine dinucleotide => 3 Oxophenylnonanoyl CoA + H+ + Nicotinamide adenine dinucleotide - reduced in the cytosol. 3 hydroxyacyl CoA dehydrogenase  3 oxophenynonanoyl CoA, encoded by k141_18_70.
- H2O + Phenyl octa 2 enoyl CoA <=> 3 Hydroxyphenyloctanoyl CoA in the cytosol. 3 hydroxyacyl CoA dehydratase  3 hydroxyphenyloctanoyl CoA, encoded by k141_18_70.
- 3 Hydroxyphenyloctanoyl CoA + Nicotinamide adenine dinucleotide => 3 Oxophenyloctanoyl CoA + H+ + Nicotinamide adenine dinucleotide - reduced in the cytosol. 3 hydroxyacyl CoA dehydrogenase  3 oxophenyoctanoyl CoA, encoded by k141_18_70.
- H2O + Phenyl hepta 2 enoyl CoA <=> 3 Hydroxyphenylheptanoyl CoA in the cytosol. 3 hydroxyacyl CoA dehydratase  3 hydroxyphenylheptanoyl CoA, encoded by k141_18_70.
- 3 Hydroxyphenylheptanoyl CoA + Nicotinamide adenine dinucleotide => 3 Oxophenylheptanoyl CoA + H+ + Nicotinamide adenine dinucleotide - reduced in the cytosol. 3 hydroxyacyl CoA dehydrogenase  3 oxophenyheptanoyl CoA, encoded by k141_18_70.
- H2O + Phenyl hexa 2 enoyl CoA <=> 3 Hydroxyphenylhexanoyl CoA in the cytosol. 3 hydroxyacyl CoA dehydratase  3 hydroxyphenylhexanoyl CoA, encoded by k141_18_70.
- 3 Hydroxyphenylhexanoyl CoA + Nicotinamide adenine dinucleotide => 3 Oxophenylhexanoyl CoA + H+ + Nicotinamide adenine dinucleotide - reduced in the cytosol. 3 hydroxyacyl CoA dehydrogenase  3 oxophenyhexanoyl CoA, encoded by k141_18_70.
- H2O + Phenyl pent 2 enoyl CoA <=> 3 Hydroxyphenylpentanoyl CoA in the cytosol. 3 hydroxyacyl CoA dehydratase  3 hydroxyphenylpentanoyl CoA, encoded by k141_18_70.
- 3 Hydroxyphenylpentanoyl CoA + Nicotinamide adenine dinucleotide => 3 Oxophenylpentanoyl CoA + H+ + Nicotinamide adenine dinucleotide - reduced in the cytosol. 3 hydroxyacyl CoA dehydrogenase  3 oxophenypentanoyl CoA, encoded by k141_18_70.
- H2O + 4 Phenyl but 2 enoyl CoA <=> 3 Hydroxyphenylbutanoyl CoA in the cytosol. 3 hydroxyacyl CoA dehydratase  3 hydroxyphenylbutyryl CoA, encoded by k141_18_70.
- 3 Hydroxyphenylbutanoyl CoA + Nicotinamide adenine dinucleotide => 3 Oxophenylbutanoyl CoA + H+ + Nicotinamide adenine dinucleotide - reduced in the cytosol. 3 hydroxyacyl CoA dehydrogenase  3 oxophenybutyryl CoA, encoded by k141_18_70.
- 6 acetylthiohex 2 enoyl CoA + H2O <=> 3 Hydroxy 6 acetylthiohexanoyl CoA in the cytosol. 3 hydroxyacyl CoA dehydratase  3 hydroxy 6 acetylthiohexanoyl CoA, encoded by k141_18_70.
- 3 Hydroxy 6 acetylthiohexanoyl CoA + Nicotinamide adenine dinucleotide => 3 Oxo 6 acetylthiohexanoyl CoA + H+ + Nicotinamide adenine dinucleotide - reduced in the cytosol. 3 hydroxyacyl CoA dehydrogenase  3 oxo 6acetylthiohexanoyl CoA, encoded by k141_18_70.
- S 3 hydroxy 7Z tetradecenyl CoA <=> H2O + Trans cis tetradeca 2 7 dienoyl CoA in the cytosol. 3 hydroxyacyl CoA dehydratase  3 hydroxy  7Z  tetradecenyl CoA, encoded by k141_18_70.
- Flavin adenine dinucleotide oxidized + Tetradecenoyl-CoA (n-C14:1CoA) <=> Flavin adenine dinucleotide reduced + Trans cis tetradeca 2 7 dienoyl CoA in the cytosol. Acyl CoA dehydrogenase  cis tetradec 7 enoyl CoA, no gene assigned.
- S 3 hydroxy 5Z dodedecenyl CoA <=> Trans cis dodedeca 2 5 dienoyl CoA + H2O in the cytosol. 3 hydroxyacyl CoA dehydratase  3 hydroxy  5Z  dodedecenyl CoA, encoded by k141_18_70.
- Cis dodedec 5 enoyl CoA + Flavin adenine dinucleotide oxidized + H+ <=> Trans cis dodedeca 2 5 dienoyl CoA + Flavin adenine dinucleotide reduced in the cytosol. Acyl CoA dehydrogenase  cis dodedec 5 enoyl CoA  C121d5, no gene assigned.
- 3-hydroxy-(5Z)-dodecenoyl-CoA <=> H2O + Trans cis tetradeca 2 5 dienoyl CoA in the cytosol. 3 hydroxyacyl CoA dehydratase  3 hydroxy  5Z  tetradecenyl CoA, encoded by k141_18_70.
- S 3 hydroxy 5Z 8Z tetradecedienyl CoA <=> H2O + Trans cis cis tetradec 2 5 8 trienoyl CoA in the cytosol. 3 hydroxyacyl CoA dehydratase  3 hydroxy  5Z 8Z  tetradec dienyl CoA, encoded by k141_18_70.
- S 3 hydroxy 6Z dodedecenyl CoA <=> Trans cis dodedec 2 6 dienoyl CoA + H2O in the cytosol. 3 hydroxyacyl CoA dehydratase  3 hydroxy  6Z  dodedecenyl CoA, encoded by k141_18_70.
- 3 Hydroxy 4Z decenoyl CoA <=> 2 trans 4 cis decadienoyl CoA + H2O in the cytosol. 3 hydroxyacyl CoA dehydratase  3 hydroxy  4Z  decenyl CoA, encoded by k141_18_70.
- 2 trans 4 cis decadienoyl CoA + H+ + Nicotinamide adenine dinucleotide phosphate - reduced => Trans-Dec-2-enoyl-CoA + Nicotinamide adenine dinucleotide phosphate in the cytosol. 2 4 dienoyl CoA reductase, encoded by k141_3_11.
- 4 cis decenoyl CoA + Flavin adenine dinucleotide oxidized + 2 H+ <=> 2 trans 4 cis decadienoyl CoA + Flavin adenine dinucleotide reduced in the cytosol. Acyl CoA dehydrogenase  4 cis decenoyl CoA, no gene assigned.
- H2O + Linoleic coenzyme A => Coenzyme A + H+ + Linoleic acid (all cis C18:2) n-6 in the cytosol. Linoleoyl-CoA hydrolase (18:2(9Z,12Z)) (EC 3.1.2.2), encoded by k141_8_40.
- ATP + Coenzyme A + Tetradecenoate (n-C14:1) => AMP + Diphosphate + Tetradecenoyl-CoA (n-C14:1CoA) in the cytosol. Fatty acid  CoA ligase  tetradecenoate (EC 6.2.1.3), encoded by k141_14_68 or k141_17_18 or k141_29_42 or k141_40_77 or k141_7_14.
- ATP + Coenzyme A + Hexanoate (n-C6:0) => AMP + Hexanoyl-CoA (n-C6:0CoA) + Diphosphate in the cytosol. Fatty acid  CoA ligase  hexanoate, no gene assigned.
- S 3 hydroxy 7Z tetradecenyl CoA + Nicotinamide adenine dinucleotide => 3 oxo 7Z tetradecenyl CoA + H+ + Nicotinamide adenine dinucleotide - reduced in the cytosol. 3 hydroxyacyl CoA dehydrogenase  3 oxo  7Z  tetradecenyl CoA, encoded by k141_18_70.
- 3 oxo 7Z tetradecenyl CoA + Coenzyme A => Acetyl-CoA + Cis dodedec 5 enoyl CoA in the cytosol. Acetyl CoA C acyltransferase  cis dodedec 5 enoyl CoA  C121d5, no gene assigned.
- Acetyl-CoA + 8 H+ + 3 Malonyl CoA + 6 Nicotinamide adenine dinucleotide phosphate - reduced => 3 CO2 + 4 Coenzyme A + 2 H2O + 6 Nicotinamide adenine dinucleotide phosphate + Octanoate (n-C8:0) in the cytosol. Fatty acid synthase  n C80   lumped reaction (EC 2.3.1.85), encoded by k141_36_6 or (k141_32_33 and k141_36_6).
- 3 H+ + Malonyl CoA + 2 Nicotinamide adenine dinucleotide phosphate - reduced + Octanoate (n-C8:0) => CO2 + Coenzyme A + Decanoate (n-C10:0) + H2O + 2 Nicotinamide adenine dinucleotide phosphate in the cytosol. Fatty acid synthase  n C100 (EC 2.3.1.85), encoded by k141_36_6 or (k141_32_33 and k141_36_6).
- Decanoate (n-C10:0) + 3 H+ + Malonyl CoA + 2 Nicotinamide adenine dinucleotide phosphate - reduced => CO2 + Coenzyme A + Dodecanoate (n-C12:0) + H2O + 2 Nicotinamide adenine dinucleotide phosphate in the cytosol. Fatty acid synthase  n C120 (EC 2.3.1.85), encoded by k141_36_6 or (k141_32_33 and k141_36_6).
- Dodecanoate (n-C12:0) + 3 H+ + Malonyl CoA + 2 Nicotinamide adenine dinucleotide phosphate - reduced => CO2 + Coenzyme A + H2O + 2 Nicotinamide adenine dinucleotide phosphate + Tetradecanoate (n-C14:0) in the cytosol. Fatty acid synthase  n C140 (EC 2.3.1.85), encoded by k141_36_6 or (k141_32_33 and k141_36_6).
- ATP + 7 Coenzyme A + 6 Flavin adenine dinucleotide oxidized + 6 H2O + 6 Nicotinamide adenine dinucleotide + Tetradecanoate (n-C14:0) => 7 Acetyl-CoA + AMP + 6 Flavin adenine dinucleotide reduced + 6 H+ + 6 Nicotinamide adenine dinucleotide - reduced + Diphosphate in the cytosol. Fatty acid oxidation (tetradecanoate), encoded by k141_18_70.
- 3 H+ + Malonyl CoA + 2 Nicotinamide adenine dinucleotide phosphate - reduced + Tetradecanoate (n-C14:0) => CO2 + Coenzyme A + H2O + Hexadecanoate (n-C16:0) + 2 Nicotinamide adenine dinucleotide phosphate in the cytosol. Fatty acid synthase  n C160 (EC 2.3.1.85), encoded by k141_36_6 or (k141_32_33 and k141_36_6).
- ATP + 8 Coenzyme A + 7 Flavin adenine dinucleotide oxidized + 7 H2O + Hexadecanoate (n-C16:0) + 7 Nicotinamide adenine dinucleotide => 8 Acetyl-CoA + AMP + 7 Flavin adenine dinucleotide reduced + 7 H+ + 7 Nicotinamide adenine dinucleotide - reduced + Diphosphate in the cytosol. Fatty acid oxidation (n-C16:0), encoded by k141_18_70.
- 3 H+ + Hexadecanoate (n-C16:0) + Malonyl CoA + 2 Nicotinamide adenine dinucleotide phosphate - reduced => CO2 + Coenzyme A + H2O + 2 Nicotinamide adenine dinucleotide phosphate + Octadecanoate (n-C18:0) in the cytosol. Fatty acid synthase  n C180 (EC 2.3.1.85), encoded by k141_36_6 or (k141_32_33 and k141_36_6).
- ATP + 9 Coenzyme A + 8 Flavin adenine dinucleotide oxidized + 8 H2O + 8 Nicotinamide adenine dinucleotide + Octadecanoate (n-C18:0) => 9 Acetyl-CoA + AMP + 8 Flavin adenine dinucleotide reduced + 8 H+ + 8 Nicotinamide adenine dinucleotide - reduced + Diphosphate in the cytosol. Fatty acid oxidation (octadecanoate), encoded by k141_18_70.
- 4 H+ + Hexadecanoate (n-C16:0) + Malonyl CoA + 3 Nicotinamide adenine dinucleotide phosphate - reduced + O2 => CO2 + Coenzyme A + 3 H2O + 3 Nicotinamide adenine dinucleotide phosphate + Octadecenoate (n-C18:1) in the cytosol. Fatty acid synthase  n C181, encoded by k141_32_33 and k141_36_6.
- ATP + 9 Coenzyme A + 7 Flavin adenine dinucleotide oxidized + 8 H2O + 8 Nicotinamide adenine dinucleotide + Octadecenoate (n-C18:1) => 9 Acetyl-CoA + AMP + 7 Flavin adenine dinucleotide reduced + 8 H+ + 8 Nicotinamide adenine dinucleotide - reduced + Diphosphate in the cytosol. FAO10, encoded by k141_18_70.
- 4 H+ + Malonyl CoA + 3 Nicotinamide adenine dinucleotide phosphate - reduced + O2 + Tetradecanoate (n-C14:0) => CO2 + Coenzyme A + 3 H2O + Hexadecenoate (n-C16:1) + 3 Nicotinamide adenine dinucleotide phosphate in the cytosol. Fatty acid synthase  n C161, encoded by k141_32_33 and k141_36_6.
- ATP + 8 Coenzyme A + 6 Flavin adenine dinucleotide oxidized + 7 H2O + Hexadecenoate (n-C16:1) + 7 Nicotinamide adenine dinucleotide => 8 Acetyl-CoA + AMP + 6 Flavin adenine dinucleotide reduced + 7 H+ + 7 Nicotinamide adenine dinucleotide - reduced + Diphosphate in the cytosol. FAO11, encoded by k141_18_70.
- ATP + Coenzyme A + Dodecanoate (n-C12:0) => AMP + Dodecanoyl-CoA (n-C12:0CoA) + Diphosphate in the cytosol. Long-Chain-Fatty-Acid Coenzyme A Ligase, encoded by k141_14_68 or k141_17_18 or k141_29_42 or k141_40_77 or k141_7_14.
- S 3 hydroxy 5Z dodedecenyl CoA + Nicotinamide adenine dinucleotide => 3 oxo 5Z dodedecenyl CoA + H+ + Nicotinamide adenine dinucleotide - reduced in the cytosol. 3 hydroxyacyl CoA dehydrogenase  3 oxo  5Z  dodedecenyl CoA, encoded by k141_18_70.
- 3 oxo 5Z dodedecenyl CoA + Coenzyme A => Acetyl-CoA + 1-decanoyl-CoA in the cytosol. Acetyl CoA C acyltransferase  cis dec 3 enoyl CoA  C101d3, no gene assigned.
- 1-decanoyl-CoA => Trans-Dec-2-enoyl-CoA + H+ in the cytosol. Decenyl coa cis trans isomerization  cis dec 3 enoyl CoA, encoded by k141_18_70.
- 3-hydroxy-(5Z)-dodecenoyl-CoA + Nicotinamide adenine dinucleotide => 3 oxo 5Z tetradecenyl CoA + H+ + Nicotinamide adenine dinucleotide - reduced in the cytosol. 3 hydroxyacyl CoA dehydrogenase  3 oxo  5Z  tetradecenyl CoA, encoded by k141_18_70.
- S 3 hydroxy 5Z 8Z tetradecedienyl CoA + Nicotinamide adenine dinucleotide => 3 oxo 5Z 8Z tetradec dienyl CoA + H+ + Nicotinamide adenine dinucleotide - reduced in the cytosol. 3 hydroxyacyl CoA dehydrogenase  3 oxo  5Z 8Z  tetradec dienyl CoA, encoded by k141_18_70.
- 3 oxo 5Z 8Z tetradec dienyl CoA + Coenzyme A => Acetyl-CoA + Cis cis dodedec 3 6 dienoyl CoA in the cytosol. Acetyl CoA C acyltransferase  cis cis dodedec 3 6 dienoyl CoA, no gene assigned.
- Cis cis dodedec 3 6 dienoyl CoA => Trans cis dodedec 2 6 dienoyl CoA in the cytosol. Cis trans isomerization  cis trans isomerization  3Z 6Z dodec dienoyl CoA, encoded by k141_18_70.
- S 3 hydroxy 6Z dodedecenyl CoA + Nicotinamide adenine dinucleotide => 3 oxo 6Z dodedecenyl CoA + H+ + Nicotinamide adenine dinucleotide - reduced in the cytosol. 3 hydroxyacyl CoA dehydrogenase  3 oxo  6Z  dodedecenyl CoA, encoded by k141_18_70.
- 3 oxo 6Z dodedecenyl CoA + Coenzyme A => Acetyl-CoA + 4 cis decenoyl CoA in the cytosol. Acetyl CoA C acyltransferase  4 cis decenoyl CoA, no gene assigned.
- 3 Hydroxy 4Z decenoyl CoA + Nicotinamide adenine dinucleotide => 3 oxo 4Z decenoyl CoA + H+ + Nicotinamide adenine dinucleotide - reduced in the cytosol. 3 hydroxyacyl CoA dehydrogenase  3 oxo  4Z  decenyl CoA, encoded by k141_18_70.
- H2O + Vaccenyl coenzyme A => Coenzyme A + H+ + Vaccenic acid in the cytosol. Palmitoyl Coenzyme A Hydrolase, encoded by k141_8_40.
- H+ + Malonyl CoA => Acetyl-CoA + CO2 in the cytosol. Malonyl-CoA Decarboxylase cytoplasmic (EC 4.1.1.9), encoded by k141_36_7 and k141_36_8.
- H2O + Phosphatidyl 1D myo inositol => 1,2-Diacyl-sn-glycerol (dihexadecanoyl, n-C16:0) + H+ + 1D-myo-Inositol 1-phosphate in the cytosol. PLCD, no gene assigned.
- H2O + Heptanoyl-COA => Coenzyme A + H+ + Heptanoate in the cytosol. Fatty acid CoA thioesterase  heptanoate, encoded by k141_8_40.
- ATP + Coenzyme A + Heptanoate => AMP + Heptanoyl-COA + Diphosphate in the cytosol. Acyl-CoA synthetase (7:0), encoded by k141_17_18 or k141_7_14.

Genes: k141_18_70, k141_3_11, k141_8_40, k141_14_68, k141_17_18, k141_29_42, k141_40_77, k141_7_14, k141_36_6, k141_32_33, k141_36_7, k141_36_8